Clostridium_sp_M62 (aitorres2/Analysis-of-Metabolic-Interactions-in-a-Synthetic-Consortium-Including-Butyrogenic-Gut-Microbes): methylglyoxal degradation V
Organism: an organism or community that the file does not name
3 reactions and 4 genes.

1. lactaldehyde:NADP+ oxidoreductase (rxn04937_c0), EC 1.1.1.283
   NADP + Lactaldehyde ⇌ H+ + NADPH + 2-Oxopropanal  (cytosol)
   Genes: contig_12_301449_300592 or contig_15_97907_98698 or contig_16_248663_247881 or contig_16_252858_252055
   KEGG R02260; MetaNetX MNXR101010

2. (S)-Lactaldehyde:NADP+ oxidoreductase (rxn01618_c0), EC 1.1.1.283
   H+ + NADPH + 2-Oxopropanal → NADP + L-Lactaldehyde  (cytosol)
   Genes: contig_12_301449_300592 or contig_15_97907_98698 or contig_16_248663_247881 or contig_16_252858_252055
   KEGG R02260; MetaNetX MNXR101010

3. lactaldehyde:NADP+ oxidoreductase (rxn15660_c0), EC 1.1.1.283
   NADP + D-Lactaldehyde ⇌ H+ + NADPH + 2-Oxopropanal  (cytosol)
   Genes: contig_12_301449_300592 or contig_15_97907_98698 or contig_16_248663_247881 or contig_16_252858_252055